Aromatic Compounds Degradation, Nicotinic acid pathway in an organism or community that the file does not name
Subsystem of NP_bin_50_pep (JianfengLiu1/Biohydrogen_GEMs_iMeta), a genome-scale metabolic model of an organism or community that the file does not name. It holds 6 reactions.
The model file names no subsystems; reactions are grouped by the subsystem or pathway that their identifiers have in BiGG, VMH, KEGG or MetaCyc, so a group may be only a fragment of its pathway.

reaction | equation | compartment | EC | gene rule | PMID
NACHY: Nicotinic acid 6 Hydroxylase | Nicotinate + 0.5 O2 => 6-Hydroxynicotinate | cytosol | - | - | -
6HNACMO: 6 hydroxynicotinic acid monooxygenase | 6-Hydroxynicotinate + 2 H+ + NADH + O2 => CO2 + 2,5-Dihydroxypyridine + H2O + NAD+ | cytosol | 1.14.13.114 | - | -
PYRDOX: 2 5 dihydroxypyridine dioxygenase | 2,5-Dihydroxypyridine + O2 => H+ + N-Formyl maleamic acid | cytosol | 1.13.11.9 | - | -
NFMLDF: N Formyl maleate deformylase | H2O + N-Formyl maleamic acid => Formate + H+ + Maleamate | cytosol | 3.5.1.106 | - | -
PYRZAM: Pyrazinamidase | H2O + Maleamate => Maleate + Ammonium | cytosol | 3.5.1.107 | - | -
MALEI: Maleate cis trans isomerase | Maleate <=> Fumarate | cytosol | 5.2.1.1 | - | -